AGORA2 Escherichia coli Envira 8 11: Transport, periplasmatic (part 2 of 6)
Organism: Escherichia coli Envira 8 11
1159 reactions.

180. Release of B12 by SIMPle Diffusion, periplasmatic
   Adenosylcobalamin [cytosol] => Adenosylcobalamin [periplasm]

181. 2-Oxoglutarate diffusion extracellular to periplasm
   2-Oxoglutarate [extracellular space] <=> 2-Oxoglutarate [periplasm]

182. 2-oxoglutarate reversible transport via symport, periplasmatic
   2-Oxoglutarate [periplasm] + proton [periplasm] <=> 2-Oxoglutarate [cytosol] + proton [cytosol]

183. L-alanyl-L-aspartate diffusion extracellular to periplasm
   L-alanyl-L-aspartate [extracellular space] <=> L-alanyl-L-aspartate [periplasm]

184. L-alanyl-L-aspartate transport via ABC system, periplasmatic
   L-alanyl-L-aspartate [periplasm] + ATP [cytosol] + Water [cytosol] => ADP [cytosol] + L-alanyl-L-aspartate [cytosol] + proton [cytosol] + hydrogenphosphate [cytosol]

185. L-alanyl-L-glutamine diffusion extracellular to periplasm
   L-alanyl-L-glutamine [extracellular space] <=> L-alanyl-L-glutamine [periplasm]

186. L-alanyl-L-glutamine transport via ABC system, periplasmatic
   L-alanyl-L-glutamine [periplasm] + ATP [cytosol] + Water [cytosol] => ADP [cytosol] + L-alanyl-L-glutamine [cytosol] + proton [cytosol] + hydrogenphosphate [cytosol]

187. L-alanyl-L-glutamate diffusion extracellular to periplasm
   L-alanyl-L-glutamate [extracellular space] <=> L-alanyl-L-glutamate [periplasm]

188. L-alanyl-L-glutamate transport via ABC system, periplasmatic
   L-alanyl-L-glutamate [periplasm] + ATP [cytosol] + Water [cytosol] => ADP [cytosol] + L-alanyl-L-glutamate [cytosol] + proton [cytosol] + hydrogenphosphate [cytosol]

189. L-alanylglycine diffusion extracellular to periplasm
   L-alanylglycine [extracellular space] <=> L-alanylglycine [periplasm]

190. L-alanylglycine transport via ABC system, periplasmatic
   L-alanylglycine [periplasm] + ATP [cytosol] + Water [cytosol] => ADP [cytosol] + L-alanylglycine [cytosol] + proton [cytosol] + hydrogenphosphate [cytosol]

191. L-alanyl-L-histidine diffusion extracellular to periplasm
   L-alanyl-L-histidine [extracellular space] <=> L-alanyl-L-histidine [periplasm]

192. L-alanyl-L-histidine transport via ABC system, periplasmatic
   L-alanyl-L-histidine [periplasm] + ATP [cytosol] + Water [cytosol] => ADP [cytosol] + L-alanyl-L-histidine [cytosol] + proton [cytosol] + hydrogenphosphate [cytosol]

193. L-alanyl-L-leucine diffusion extracellular to periplasm
   L-alanyl-L-leucine [extracellular space] <=> L-alanyl-L-leucine [periplasm]

194. L-alanyl-L-leucine transport via ABC system, periplasmatic
   L-alanyl-L-leucine [periplasm] + ATP [cytosol] + Water [cytosol] => ADP [cytosol] + L-alanyl-L-leucine [cytosol] + proton [cytosol] + hydrogenphosphate [cytosol]

195. L-alanyl-L-threonine diffusion extracellular to periplasm
   L-alanyl-L-threonine [extracellular space] <=> L-alanyl-L-threonine [periplasm]

196. L-alanyl-L-threonine transport via ABC system, periplasmatic
   L-alanyl-L-threonine [periplasm] + ATP [cytosol] + Water [cytosol] => ADP [cytosol] + L-alanyl-L-threonine [cytosol] + proton [cytosol] + hydrogenphosphate [cytosol]

197. D-alanine diffusion extracellular to periplasm
   D-alanine [extracellular space] <=> D-alanine [periplasm]

198. D-Alanine Transport via Proton Symport, periplasmatic
   D-alanine [periplasm] + proton [periplasm] <=> D-alanine [cytosol] + proton [cytosol]

199. L-alanine diffusion extracellular to periplasm
   L-alanine [extracellular space] <=> L-alanine [periplasm]

200. Transport of Alanine via Pat4, periplasmatic
   L-alanine [periplasm] <=> L-alanine [cytosol]

201. L-alanine transport in via proton symport, periplasmatic
   L-alanine [periplasm] + proton [periplasm] => L-alanine [cytosol] + proton [cytosol]

202. Allantoin diffusion extracellular to periplasm
   Allantoin [extracellular space] <=> Allantoin [periplasm]

203. Allatoin transport in via proton symport, periplasmatic
   Allantoin [periplasm] + proton [periplasm] <=> Allantoin [cytosol] + proton [cytosol]

204. 4-Hydroxyalprazolam Glucuronide diffusion extracellular to periplasm
   4-Hydroxyalprazolam Glucuronide [extracellular space] <=> 4-Hydroxyalprazolam Glucuronide [periplasm]

205. Glucuronate transport in via proton symport 4-Hydroxyalprazolam Glucuronide, periplasmatic
   4-Hydroxyalprazolam Glucuronide [periplasm] + proton [periplasm] => 4-Hydroxyalprazolam Glucuronide [cytosol] + proton [cytosol]

206. beta-glucuronidase reaction product export 4-Hydroxyalprazolam, periplasmatic
   4-Hydroxyalprazolam [cytosol] => 4-Hydroxyalprazolam [periplasm]

207. 4-Hydroxyalprazolam diffusion extracellular to periplasm
   4-Hydroxyalprazolam [extracellular space] <=> 4-Hydroxyalprazolam [periplasm]

208. Alpha-Hydroxyalprazolam Glucuronide diffusion extracellular to periplasm
   Alpha-Hydroxyalprazolam Glucuronide [extracellular space] <=> Alpha-Hydroxyalprazolam Glucuronide [periplasm]

209. Glucuronate transport in via proton symport Alpha-Hydroxyalprazolam Glucuronide, periplasmatic
   Alpha-Hydroxyalprazolam Glucuronide [periplasm] + proton [periplasm] => Alpha-Hydroxyalprazolam Glucuronide [cytosol] + proton [cytosol]

210. beta-glucuronidase reaction product export Alpha-Hydroxyalprazolam, periplasmatic
   Alpha-Hydroxyalprazolam [cytosol] => Alpha-Hydroxyalprazolam [periplasm]

211. Alpha-Hydroxyalprazolam diffusion extracellular to periplasm
   Alpha-Hydroxyalprazolam [extracellular space] <=> Alpha-Hydroxyalprazolam [periplasm]

212. Desmethylalfentanil Glucuronide (AM14 Glucuronide) diffusion extracellular to periplasm
   Desmethylalfentanil Glucuronide (AM14 Glucuronide) [extracellular space] <=> Desmethylalfentanil Glucuronide (AM14 Glucuronide) [periplasm]

213. Glucuronate transport in via proton symport Desmethylalfentanil Glucuronide (AM14 Glucuronide), periplasmatic
   Desmethylalfentanil Glucuronide (AM14 Glucuronide) [periplasm] + proton [periplasm] => Desmethylalfentanil Glucuronide (AM14 Glucuronide) [cytosol] + proton [cytosol]

214. beta-glucuronidase reaction product export Desmethylalfentanil (AM14), periplasmatic
   Desmethylalfentanil (AM14) [cytosol] => Desmethylalfentanil (AM14) [periplasm]

215. Desmethylalfentanil (AM14) diffusion extracellular to periplasm
   Desmethylalfentanil (AM14) [extracellular space] <=> Desmethylalfentanil (AM14) [periplasm]

216. beta-glucuronidase reaction product export AM1c (cyclosporine), periplasmatic
   AM1c (cyclosporine) [cytosol] => AM1c (cyclosporine) [periplasm]

217. AM1c (cyclosporine) diffusion extracellular to periplasm
   AM1c (cyclosporine) [extracellular space] <=> AM1c (cyclosporine) [periplasm]

218. AM1c-glucuronide (cyclosporine) diffusion extracellular to periplasm
   AM1c-glucuronide (cyclosporine) [extracellular space] <=> AM1c-glucuronide (cyclosporine) [periplasm]

219. Glucuronate transport in via proton symport AM1c-glucuronide (cyclosporine), periplasmatic
   AM1c-glucuronide (cyclosporine) [periplasm] + proton [periplasm] => AM1c-glucuronide (cyclosporine) [cytosol] + proton [cytosol]

220. N-(4-Hydroxyphenyl)Propanamide Glucuronide (AM5 Glucuronide) diffusion extracellular to periplasm
   N-(4-Hydroxyphenyl)Propanamide Glucuronide (AM5 Glucuronide) [extracellular space] <=> N-(4-Hydroxyphenyl)Propanamide Glucuronide (AM5 Glucuronide) [periplasm]

221. Glucuronate transport in via proton symport N-(4-Hydroxyphenyl)Propanamide Glucuronide (AM5 Glucuronide), periplasmatic
   N-(4-Hydroxyphenyl)Propanamide Glucuronide (AM5 Glucuronide) [periplasm] + proton [periplasm] => N-(4-Hydroxyphenyl)Propanamide Glucuronide (AM5 Glucuronide) [cytosol] + proton [cytosol]

222. beta-glucuronidase reaction product export N-(4-Hydroxyphenyl)Propanamide (AM5), periplasmatic
   N-(4-Hydroxyphenyl)Propanamide (AM5) [cytosol] => N-(4-Hydroxyphenyl)Propanamide (AM5) [periplasm]

223. N-(4-Hydroxyphenyl)Propanamide (AM5) diffusion extracellular to periplasm
   N-(4-Hydroxyphenyl)Propanamide (AM5) [extracellular space] <=> N-(4-Hydroxyphenyl)Propanamide (AM5) [periplasm]

224. Desmethylnoralfentanil Glucuronide (AM6 Glucuronide) diffusion extracellular to periplasm
   Desmethylnoralfentanil Glucuronide (AM6 Glucuronide) [extracellular space] <=> Desmethylnoralfentanil Glucuronide (AM6 Glucuronide) [periplasm]

225. Glucuronate transport in via proton symport Desmethylnoralfentanil Glucuronide (AM6 Glucuronide), periplasmatic
   Desmethylnoralfentanil Glucuronide (AM6 Glucuronide) [periplasm] + proton [periplasm] => Desmethylnoralfentanil Glucuronide (AM6 Glucuronide) [cytosol] + proton [cytosol]

226. beta-glucuronidase reaction product export Desmethylnoralfentanil (AM6), periplasmatic
   Desmethylnoralfentanil (AM6) [cytosol] => Desmethylnoralfentanil (AM6) [periplasm]

227. Desmethylnoralfentanil (AM6) diffusion extracellular to periplasm
   Desmethylnoralfentanil (AM6) [extracellular space] <=> Desmethylnoralfentanil (AM6) [periplasm]

228. Carboxylamiodarone Glucuronide (M19) diffusion extracellular to periplasm
   Carboxylamiodarone Glucuronide (M19) [extracellular space] <=> Carboxylamiodarone Glucuronide (M19) [periplasm]

229. Glucuronate transport in via proton symport Carboxylamiodarone Glucuronide (M19), periplasmatic
   Carboxylamiodarone Glucuronide (M19) [periplasm] + proton [periplasm] => Carboxylamiodarone Glucuronide (M19) [cytosol] + proton [cytosol]

230. beta-glucuronidase reaction product export Carboxylamiodarone (M12), periplasmatic
   Carboxylamiodarone (M12) [cytosol] => Carboxylamiodarone (M12) [periplasm]

231. Carboxylamiodarone (M12) diffusion extracellular to periplasm
   Carboxylamiodarone (M12) [extracellular space] <=> Carboxylamiodarone (M12) [periplasm]

232. Amiodarone Glucuronide (M16) diffusion extracellular to periplasm
   Amiodarone Glucuronide (M16) [extracellular space] <=> Amiodarone Glucuronide (M16) [periplasm]

233. Glucuronate transport in via proton symport Amiodarone Glucuronide (M16), periplasmatic
   Amiodarone Glucuronide (M16) [periplasm] + proton [periplasm] => Amiodarone Glucuronide (M16) [cytosol] + proton [cytosol]

234. beta-glucuronidase reaction product export Amiodarone, periplasmatic
   Amiodarone [cytosol] => Amiodarone [periplasm]

235. Amiodarone diffusion extracellular to periplasm
   Amiodarone [extracellular space] <=> Amiodarone [periplasm]

236. Amantadine M6 Glucuronide diffusion extracellular to periplasm
   Amantadine M6 Glucuronide [extracellular space] <=> Amantadine M6 Glucuronide [periplasm]

237. Glucuronate transport in via proton symport Amantadine M6 Glucuronide, periplasmatic
   Amantadine M6 Glucuronide [periplasm] + proton [periplasm] => Amantadine M6 Glucuronide [cytosol] + proton [cytosol]

238. beta-glucuronidase reaction product export Oxidation Product Of M3 M6, periplasmatic
   Oxidation Product Of M3 M6 [cytosol] => Oxidation Product Of M3 M6 [periplasm]

239. Oxidation Product Of M3 M6 diffusion extracellular to periplasm
   Oxidation Product Of M3 M6 [extracellular space] <=> Oxidation Product Of M3 M6 [periplasm]

240. 4-Aminobenzoylglycine Glucuronide diffusion extracellular to periplasm
   4-Aminobenzoylglycine Glucuronide [extracellular space] <=> 4-Aminobenzoylglycine Glucuronide [periplasm]

241. Glucuronate transport in via proton symport 4-Aminobenzoylglycine Glucuronide, periplasmatic
   4-Aminobenzoylglycine Glucuronide [periplasm] + proton [periplasm] => 4-Aminobenzoylglycine Glucuronide [cytosol] + proton [cytosol]

242. beta-glucuronidase reaction product export 4-Aminobenzoylglycine, periplasmatic
   4-Aminobenzoylglycine [cytosol] => 4-Aminobenzoylglycine [periplasm]

243. 4-Aminobenzoylglycine diffusion extracellular to periplasm
   4-Aminobenzoylglycine [extracellular space] <=> 4-Aminobenzoylglycine [periplasm]

244. 7-Amino Nitrozepam diffusion extracellular to periplasm
   7-Amino Nitrozepam [extracellular space] <=> 7-Amino Nitrozepam [periplasm]

245. L-arabinose diffusion extracellular to periplasm
   L-arabinose [extracellular space] <=> L-arabinose [periplasm]

246. L-arabinose transport via ABC system, periplasmatic, EC 3.6.3.17
   L-arabinose [periplasm] + ATP [cytosol] + Water [cytosol] => ADP [cytosol] + L-arabinose [cytosol] + proton [cytosol] + hydrogenphosphate [cytosol]

247. L-arabinose transport via proton symport, periplasmatic
   L-arabinose [periplasm] + proton [periplasm] <=> L-arabinose [cytosol] + proton [cytosol]

248. Arbutin diffusion extracellular to periplasm
   Arbutin [extracellular space] <=> Arbutin [periplasm]

249. arbutin transport via PEP:Pyr PTS, periplasmatic
   Arbutin [periplasm] + Phosphoenolpyruvate [cytosol] => Arbutin 6-phosphate [cytosol] + Pyruvate [cytosol]

250. L-arginine diffusion extracellular to periplasm
   L-arginine [extracellular space] <=> L-arginine [periplasm]

251. Y+Lat2 Utilized Transport, periplasmatic
   L-arginine [periplasm] + Ornithine [cytosol] <=> L-arginine [cytosol] + Ornithine [periplasm]

252. ornithine transport via ABC system, periplasmatic, EC 3.6.3.21
   ATP [cytosol] + Water [cytosol] + Ornithine [periplasm] => ADP [cytosol] + proton [cytosol] + Ornithine [cytosol] + hydrogenphosphate [cytosol]

253. putrescine/ornithine antiporter, periplasmatic
   Ornithine [cytosol] + Putrescine [periplasm] <=> Ornithine [periplasm] + Putrescine [cytosol]

254. Ornithine diffusion extracellular to periplasm
   Ornithine [extracellular space] <=> Ornithine [periplasm]

255. putrescine excretion (cytosol to extracellular), periplasmatic
   Putrescine [cytosol] => Putrescine [periplasm]

256. Putrescine-ABC transport, periplasmatic, EC 3.6.3.31
   ATP [cytosol] + Water [cytosol] + Putrescine [periplasm] => ADP [cytosol] + proton [cytosol] + hydrogenphosphate [cytosol] + Putrescine [cytosol]

257. putrescine transport in via proton symport, periplasmatic
   proton [periplasm] + Putrescine [periplasm] => proton [cytosol] + Putrescine [cytosol]

258. Putrescine diffusion extracellular to periplasm
   Putrescine [extracellular space] <=> Putrescine [periplasm]

259. L-asparagine diffusion extracellular to periplasm
   L-asparagine [extracellular space] <=> L-asparagine [periplasm]

260. L-asparagine reversible transport via proton symport, periplasmatic
   L-asparagine [periplasm] + proton [periplasm] <=> L-asparagine [cytosol] + proton [cytosol]

261. arsenite diffusion extracellular to periplasm
   arsenite [extracellular space] <=> arsenite [periplasm]

262. arsenite transport via diffusion, periplasmatic
   arsenite [periplasm] <=> arsenite [cytosol]

263. arsenate diffusion extracellular to periplasm
   arsenate [extracellular space] <=> arsenate [periplasm]

264. Arsenate transport via permease, periplasmatic
   arsenate [periplasm] <=> arsenate [cytosol]

265. L-aspartate diffusion extracellular to periplasm
   L-aspartate [extracellular space] <=> L-aspartate [periplasm]

266. L-aspartate transport via ABC system, periplasmatic, EC 3.6.3.21
   L-aspartate [periplasm] + ATP [cytosol] + Water [cytosol] => ADP [cytosol] + L-aspartate [cytosol] + proton [cytosol] + hydrogenphosphate [cytosol]

267. Aspartate transport via proton symport (2 H) irreversible, periplasmatic
   L-aspartate [periplasm] + 2 proton [periplasm] => L-aspartate [cytosol] + 2 proton [cytosol]

268. L-asparate transport via proton symport (3 H), periplasmatic
   L-aspartate [periplasm] + 3 proton [periplasm] => L-aspartate [cytosol] + 3 proton [cytosol]

269. beta-glucuronidase reaction product export atorvastatin-acid, periplasmatic
   atorvastatin-acid [cytosol] => atorvastatin-acid [periplasm]

270. atorvastatin-acid diffusion extracellular to periplasm
   atorvastatin-acid [extracellular space] <=> atorvastatin-acid [periplasm]

271. atorvastatin-acyl-glucuronide / G2 diffusion extracellular to periplasm
   atorvastatin-acyl-glucuronide / G2 [extracellular space] <=> atorvastatin-acyl-glucuronide / G2 [periplasm]

272. Glucuronate transport in via proton symport atorvastatin-acyl-glucuronide / G2, periplasmatic
   atorvastatin-acyl-glucuronide / G2 [periplasm] + proton [periplasm] => atorvastatin-acyl-glucuronide / G2 [cytosol] + proton [cytosol]

273. atorvastatin-ether-glucuronide -G1 diffusion extracellular to periplasm
   atorvastatin-ether-glucuronide -G1 [extracellular space] <=> atorvastatin-ether-glucuronide -G1 [periplasm]

274. Glucuronate transport in via proton symport atorvastatin-ether-glucuronide -G1, periplasmatic
   atorvastatin-ether-glucuronide -G1 [periplasm] + proton [periplasm] => atorvastatin-ether-glucuronide -G1 [cytosol] + proton [cytosol]

275. atorvastatin-lactone-ether-glucuronide / G3 diffusion extracellular to periplasm
   atorvastatin-lactone-ether-glucuronide / G3 [extracellular space] <=> atorvastatin-lactone-ether-glucuronide / G3 [periplasm]

276. Glucuronate transport in via proton symport atorvastatin-lactone-ether-glucuronide / G3, periplasmatic
   atorvastatin-lactone-ether-glucuronide / G3 [periplasm] + proton [periplasm] => atorvastatin-lactone-ether-glucuronide / G3 [cytosol] + proton [cytosol]

277. beta-glucuronidase reaction product export atorvastatin-lactone, periplasmatic
   atorvastatin-lactone [cytosol] => atorvastatin-lactone [periplasm]

278. atorvastatin-lactone diffusion extracellular to periplasm
   atorvastatin-lactone [extracellular space] <=> atorvastatin-lactone [periplasm]

279. Bis-(P-Hydroxy-Phenyl)-Pyridyl-2-Methane Glucuronide diffusion extracellular to periplasm
   Bis-(P-Hydroxy-Phenyl)-Pyridyl-2-Methane Glucuronide [extracellular space] <=> Bis-(P-Hydroxy-Phenyl)-Pyridyl-2-Methane Glucuronide [periplasm]

280. Glucuronate transport in via proton symport Bis-(P-Hydroxy-Phenyl)-Pyridyl-2-Methane Glucuronide, periplasmatic
   Bis-(P-Hydroxy-Phenyl)-Pyridyl-2-Methane Glucuronide [periplasm] + proton [periplasm] => Bis-(P-Hydroxy-Phenyl)-Pyridyl-2-Methane Glucuronide [cytosol] + proton [cytosol]

281. beta-glucuronidase reaction product export (Bis-(P-Hydroxyphenyl)-Pyridyl-2-Methane, periplasmatic
   (Bis-(P-Hydroxyphenyl)-Pyridyl-2-Methane [cytosol] => (Bis-(P-Hydroxyphenyl)-Pyridyl-2-Methane [periplasm]

282. (Bis-(P-Hydroxyphenyl)-Pyridyl-2-Methane diffusion extracellular to periplasm
   (Bis-(P-Hydroxyphenyl)-Pyridyl-2-Methane [extracellular space] <=> (Bis-(P-Hydroxyphenyl)-Pyridyl-2-Methane [periplasm]

283. beta-glucuronidase reaction product export BILR 355, periplasmatic
   BILR 355 [cytosol] => BILR 355 [periplasm]

284. BILR 355 diffusion extracellular to periplasm
   BILR 355 [extracellular space] <=> BILR 355 [periplasm]

285. BILR M10 diffusion extracellular to periplasm
   BILR M10 [extracellular space] <=> BILR M10 [periplasm]

286. Glucuronate transport in via proton symport BILR M10, periplasmatic
   BILR M10 [periplasm] + proton [periplasm] => BILR M10 [cytosol] + proton [cytosol]

287. BILR M12 diffusion extracellular to periplasm
   BILR M12 [extracellular space] <=> BILR M12 [periplasm]

288. Glucuronate transport in via proton symport BILR M12, periplasmatic
   BILR M12 [periplasm] + proton [periplasm] => BILR M12 [cytosol] + proton [cytosol]

289. beta-glucuronidase reaction product export BILR M14, periplasmatic
   BILR M14 [cytosol] => BILR M14 [periplasm]

290. BILR M14 diffusion extracellular to periplasm
   BILR M14 [extracellular space] <=> BILR M14 [periplasm]

291. BILR M15 diffusion extracellular to periplasm
   BILR M15 [extracellular space] <=> BILR M15 [periplasm]

292. Glucuronate transport in via proton symport BILR M15, periplasmatic
   BILR M15 [periplasm] + proton [periplasm] => BILR M15 [cytosol] + proton [cytosol]

293. BILR M16 diffusion extracellular to periplasm
   BILR M16 [extracellular space] <=> BILR M16 [periplasm]

294. Glucuronate transport in via proton symport BILR M16, periplasmatic
   BILR M16 [periplasm] + proton [periplasm] => BILR M16 [cytosol] + proton [cytosol]

295. beta-glucuronidase reaction product export BILR M7, periplasmatic
   BILR M7 [cytosol] => BILR M7 [periplasm]

296. BILR M7 diffusion extracellular to periplasm
   BILR M7 [extracellular space] <=> BILR M7 [periplasm]

297. Bosentan Glucuronide diffusion extracellular to periplasm
   Bosentan Glucuronide [extracellular space] <=> Bosentan Glucuronide [periplasm]

298. Glucuronate transport in via proton symport Bosentan Glucuronide, periplasmatic
   Bosentan Glucuronide [periplasm] + proton [periplasm] => Bosentan Glucuronide [cytosol] + proton [cytosol]

299. beta-glucuronidase reaction product export Bosentan, periplasmatic
   Bosentan [cytosol] => Bosentan [periplasm]

300. Bosentan diffusion extracellular to periplasm
   Bosentan [extracellular space] <=> Bosentan [periplasm]

301. Biotin diffusion extracellular to periplasm
   Biotin [extracellular space] <=> Biotin [periplasm]

302. Biotin uptake via permease (reversible), periplasmatic
   Biotin [periplasm] <=> Biotin [cytosol]

303. butanesulfonate diffusion extracellular to periplasm
   butanesulfonate [extracellular space] <=> butanesulfonate [periplasm]

304. butanesulfonate transport via ABC system, periplasmatic
   ATP [cytosol] + butanesulfonate [periplasm] + Water [cytosol] => ADP [cytosol] + butanesulfonate [cytosol] + proton [cytosol] + hydrogenphosphate [cytosol]

305. Benzamide transport via proton symport, periplasm
   Benzamide [periplasm] + proton [periplasm] <=> Benzamide [cytosol] + proton [cytosol]

306. Benzoic Acid Glucuronide diffusion extracellular to periplasm
   Benzoic Acid Glucuronide [extracellular space] <=> Benzoic Acid Glucuronide [periplasm]

307. Glucuronate transport in via proton symport Benzoic Acid Glucuronide, periplasmatic
   Benzoic Acid Glucuronide [periplasm] + proton [periplasm] => Benzoic Acid Glucuronide [cytosol] + proton [cytosol]

308. beta-glucuronidase reaction product export Benzoate, periplasmatic
   benzoate [cytosol] => benzoate [periplasm]

309. benzoate diffusion extracellular to periplasm
   benzoate [extracellular space] <=> benzoate [periplasm]

310. chenodeoxycholate diffusion extracellular to periplasm
   chenodeoxycholate [extracellular space] <=> chenodeoxycholate [periplasm]

311. Bile acid transport, chenodeoxycholate, periplasmatic
   chenodeoxycholate [periplasm] + proton [periplasm] <=> chenodeoxycholate [cytosol] + proton [cytosol]

312. calcium(2+) diffusion extracellular to periplasm, EC 3.6.3.8
   calcium(2+) [extracellular space] <=> calcium(2+) [periplasm]

313. Calcium transport via proton antiport, irreversible, periplasmatic
   calcium(2+) [periplasm] + proton [cytosol] => calcium(2+) [cytosol] + proton [periplasm]

314. S-carboxy ibuprofen glucuronide diffusion extracellular to periplasm
   S-carboxy ibuprofen glucuronide [extracellular space] <=> S-carboxy ibuprofen glucuronide [periplasm]

315. Glucuronate transport in via proton symport (in),S-carboxy ibuprofen glucuronide, periplasmatic
   S-carboxy ibuprofen glucuronide [periplasm] + proton [periplasm] => S-carboxy ibuprofen glucuronide [cytosol] + proton [cytosol]

316. beta-glucuronidase reaction product export,S-carboxy ibuprofen, periplasmatic
   S-carboxy ibuprofen [cytosol] => S-carboxy ibuprofen [periplasm]

317. S-carboxy ibuprofen diffusion extracellular to periplasm
   S-carboxy ibuprofen [extracellular space] <=> S-carboxy ibuprofen [periplasm]

318. Cob(I)alamin diffusion extracellular to periplasm
   Cob(I)alamin [extracellular space] <=> Cob(I)alamin [periplasm]

319. Cob(1)alamin transport via ABC system, periplasmatic, EC 3.6.3.33
   ATP [cytosol] + Cob(I)alamin [periplasm] + Water [cytosol] => ADP [cytosol] + Cob(I)alamin [cytosol] + proton [cytosol] + hydrogenphosphate [cytosol]

320. Cobalamin secretion, periplasmatic
   Cob(I)alamin [cytosol] => Cob(I)alamin [periplasm]

321. Cob(II)alamin diffusion extracellular to periplasm
   Cob(II)alamin [extracellular space] <=> Cob(II)alamin [periplasm]

322. Cob(II)alamin transport via ABC system, periplasmatic
   ATP [cytosol] + Cob(II)alamin [periplasm] + Water [cytosol] => ADP [cytosol] + Cob(II)alamin [cytosol] + proton [cytosol] + hydrogenphosphate [cytosol]

323. Carbamazepine Glucuronide diffusion extracellular to periplasm
   Carbamazepine Glucuronide [extracellular space] <=> Carbamazepine Glucuronide [periplasm]

324. Glucuronate transport in via proton symport Carbamazepine Glucuronide, periplasmatic
   Carbamazepine Glucuronide [periplasm] + proton [periplasm] => Carbamazepine Glucuronide [cytosol] + proton [cytosol]

325. beta-glucuronidase reaction product export Carbamazepine, periplasmatic
   Carbamazepine [cytosol] => Carbamazepine [periplasm]

326. Carbamazepine diffusion extracellular to periplasm
   Carbamazepine [extracellular space] <=> Carbamazepine [periplasm]

327. cadmium transport out via ABC system, periplasmatic
   ATP [cytosol] + Cadmium [cytosol] + Water [cytosol] => ADP [cytosol] + Cadmium [periplasm] + proton [cytosol] + hydrogenphosphate [cytosol]

328. Cadmium diffusion extracellular to periplasm
   Cadmium [extracellular space] <=> Cadmium [periplasm]

329. CD6168 Glucuronide diffusion extracellular to periplasm
   CD6168 Glucuronide [extracellular space] <=> CD6168 Glucuronide [periplasm]

330. Glucuronate transport in via proton symport CD6168 Glucuronide, periplasmatic
   CD6168 Glucuronide [periplasm] + proton [periplasm] => CD6168 Glucuronide [cytosol] + proton [cytosol]

331. beta-glucuronidase reaction product export CD6168, periplasmatic
   CD6168 [cytosol] => CD6168 [periplasm]

332. CD6168 diffusion extracellular to periplasm
   CD6168 [extracellular space] <=> CD6168 [periplasm]

333. cellobiose diffusion extracellular to periplasm
   cellobiose [extracellular space] <=> cellobiose [periplasm]

334. cellobiose transport via PEPPyr PTS, periplasmatic
   cellobiose [periplasm] + Phosphoenolpyruvate [cytosol] => 6-Phospho-beta-D-glucosyl-(1,4)-D-glucose [cytosol] + Pyruvate [cytosol]

335. L-cysteinylglycine diffusion extracellular to periplasm
   L-cysteinylglycine [extracellular space] <=> L-cysteinylglycine [periplasm]

336. L-cysteinylglycine transport via ABC system, periplasmatic
   ATP [cytosol] + L-cysteinylglycine [periplasm] + Water [cytosol] => ADP [cytosol] + L-cysteinylglycine [cytosol] + proton [cytosol] + hydrogenphosphate [cytosol]

337. Chloramphenicol 3-Glucuronide diffusion extracellular to periplasm
   Chloramphenicol 3-Glucuronide [extracellular space] <=> Chloramphenicol 3-Glucuronide [periplasm]

338. Glucuronate transport in via proton symport Chloramphenicol 3-Glucuronide, periplasmatic
   Chloramphenicol 3-Glucuronide [periplasm] + proton [periplasm] => Chloramphenicol 3-Glucuronide [cytosol] + proton [cytosol]

339. beta-glucuronidase reaction product export Chloramphenicol, periplasmatic
   Chloramphenicol [cytosol] => Chloramphenicol [periplasm]

340. Chloramphenicol diffusion extracellular to periplasm
   Chloramphenicol [extracellular space] <=> Chloramphenicol [periplasm]

341. Cholate diffusion extracellular to periplasm
   Cholate [extracellular space] <=> Cholate [periplasm]

342. Bile acid transport, cholate, periplasmatic
   Cholate [periplasm] + proton [periplasm] <=> Cholate [cytosol] + proton [cytosol]

343. Choline diffusion extracellular to periplasm
   Choline [extracellular space] <=> Choline [periplasm]

344. choline transport via proton symport, reversible, periplasmatic
   Choline [periplasm] + proton [periplasm] <=> Choline [cytosol] + proton [cytosol]

345. Citrate diffusion extracellular to periplasm
   Citrate [extracellular space] <=> Citrate [periplasm]

346. Citrate transport via succinate antiport, periplasmatic
   Citrate [periplasm] + Succinate [cytosol] <=> Citrate [cytosol] + Succinate [periplasm]

347. succinate transport via proton symport (2 H), periplasmatic
   2 proton [periplasm] + Succinate [periplasm] => 2 proton [cytosol] + Succinate [cytosol]

348. Succinate transport via diffusion, periplasmatic
   Succinate [cytosol] <=> Succinate [periplasm]

349. Succintate transport via proton symport (3 H), periplasmatic
   3 proton [periplasm] + Succinate [periplasm] => 3 proton [cytosol] + Succinate [cytosol]

350. Succinate diffusion extracellular to periplasm
   Succinate [extracellular space] <=> Succinate [periplasm]

351. iron (III) dicitrate transport via ABC system, periplasmatic
   ATP [cytosol] + 2 Citrate [periplasm] + Fe3+ [periplasm] + Water [cytosol] => ADP [cytosol] + 2 Citrate [cytosol] + Fe3+ [cytosol] + proton [cytosol] + hydrogenphosphate [cytosol]

352. Carboxycelecoxib Glucuronide diffusion extracellular to periplasm
   Carboxycelecoxib Glucuronide [extracellular space] <=> Carboxycelecoxib Glucuronide [periplasm]

353. Glucuronate transport in via proton symport Carboxycelecoxib Glucuronide, periplasmatic
   Carboxycelecoxib Glucuronide [periplasm] + proton [periplasm] => Carboxycelecoxib Glucuronide [cytosol] + proton [cytosol]

354. beta-glucuronidase reaction product export Carboxycelecoxib, periplasmatic
   Carboxycelecoxib [cytosol] => Carboxycelecoxib [periplasm]

355. Carboxycelecoxib diffusion extracellular to periplasm
   Carboxycelecoxib [extracellular space] <=> Carboxycelecoxib [periplasm]

356. Celecoxib Glucuronide diffusion extracellular to periplasm
   Celecoxib Glucuronide [extracellular space] <=> Celecoxib Glucuronide [periplasm]

357. Glucuronate transport in via proton symport Celecoxib Glucuronide, periplasmatic
   Celecoxib Glucuronide [periplasm] + proton [periplasm] => Celecoxib Glucuronide [cytosol] + proton [cytosol]

358. beta-glucuronidase reaction product export Celecoxib, periplasmatic
   Celecoxib [cytosol] => Celecoxib [periplasm]

359. Celecoxib diffusion extracellular to periplasm
   Celecoxib [extracellular space] <=> Celecoxib [periplasm]

360. beta-glucuronidase reaction product export Clopidogrel Carboxylic Acid, periplasmatic
   Clopidogrel Carboxylic Acid [cytosol] => Clopidogrel Carboxylic Acid [periplasm]

361. Clopidogrel Carboxylic Acid diffusion extracellular to periplasm
   Clopidogrel Carboxylic Acid [extracellular space] <=> Clopidogrel Carboxylic Acid [periplasm]

362. Clopidogrel Acyl-Beta-D-Glucuronide diffusion extracellular to periplasm
   Clopidogrel Acyl-Beta-D-Glucuronide [extracellular space] <=> Clopidogrel Acyl-Beta-D-Glucuronide [periplasm]

363. Glucuronate transport in via proton symport Clopidogrel Acyl-Beta-D-Glucuronide, periplasmatic
   Clopidogrel Acyl-Beta-D-Glucuronide [periplasm] + proton [periplasm] => Clopidogrel Acyl-Beta-D-Glucuronide [cytosol] + proton [cytosol]

364. Chloride diffusion extracellular to periplasm
   Chloride [extracellular space] <=> Chloride [periplasm]

365. Major Facilitator(MFS) TCDB:2.A.1.14.6, periplasmatic
   Chloride [periplasm] <=> Chloride [cytosol]

366. carbon dioxide diffusion extracellular to periplasm
   Carbon dioxide [extracellular space] <=> Carbon dioxide [periplasm]

367. CO2 Transporter via Diffusion, periplasmatic
   Carbon dioxide [periplasm] <=> Carbon dioxide [cytosol]

368. Co2+ diffusion extracellular to periplasm
   Co2+ [extracellular space] <=> Co2+ [periplasm]

369. cobalt transport in/out via permease (no H+), periplasmatic
   Co2+ [cytosol] <=> Co2+ [periplasm]

370. L-Carnitine diffusion extracellular to periplasm
   L-Carnitine [extracellular space] <=> L-Carnitine [periplasm]

371. Carnitine/butyrobetaine antiporter, periplasmatic
   L-Carnitine [periplasm] + gamma-butyrobetaine [cytosol] <=> L-Carnitine [cytosol] + gamma-butyrobetaine [periplasm]

372. gamma-butyrobetaine diffusion extracellular to periplasm
   gamma-butyrobetaine [extracellular space] <=> gamma-butyrobetaine [periplasm]

373. beta-glucuronidase reaction product export cerivastatin-M1, periplasmatic
   cerivastatin-M1 [cytosol] => cerivastatin-M1 [periplasm]

374. cerivastatin-M1 diffusion extracellular to periplasm
   cerivastatin-M1 [extracellular space] <=> cerivastatin-M1 [periplasm]

375. beta-glucuronidase reaction product export cerivastatin-M23, periplasmatic
   cerivastatin-M23 [cytosol] => cerivastatin-M23 [periplasm]

376. cerivastatin-M23 diffusion extracellular to periplasm
   cerivastatin-M23 [extracellular space] <=> cerivastatin-M23 [periplasm]

377. cytosine diffusion extracellular to periplasm
   cytosine [extracellular space] <=> cytosine [periplasm]

378. cytosine transport in via proton symport, periplasmatic
   cytosine [periplasm] + proton [periplasm] => cytosine [cytosol] + proton [cytosol]